Biotin metabolism - Salmonella enterica subsp. enterica serovar Typhimurium T000240
KEGG pathway sem00780
Organism: Salmonella enterica subsp. enterica serovar Typhimurium T000240 (Prokaryotes > Bacteria > Enterobacteria > Salmonella)
Derived from the reference map by orthology, which does not show that the pathway is active here.
Class: Metabolism > Metabolism of cofactors and vitamins

Biotin (vitamin H or vitamin B7) is the essential cofactor of biotin-dependent carboxylases, such as pyruvate carboxylase and acetyl-CoA carboxylase. Mammals cannot synthesize biotin, while in bacteria, fungi, and plants it is synthesized from pimelate thioester through different pathways. In E. coli and many organisms, pimelate thioester is derived from malonyl-ACP. The pathway starts with the methylation to malonyl-ACP methyl ester, followed by the fatty acid chain elongation cycle to form pimeloyl-ACP methyl ester, which is then demethylated to form pimeloyl-ACP. Pimeloyl-ACP is converted to biotin through the final four steps in the biotin bicyclic ring assembly, which are conserved among biotin-producing organisms. In B. subtilis, biotin is derived from pimeloyl-ACP formed by oxidative cleavage of long-chain acyl-ACPs. Some bacteria synthesize biotin from pimeloyl-CoA derived from pimelate. Biotin is covalently attached to biotin-dependent carboxylase by biotin protein ligase, also known as holocarboxylase synthase in mammals, to form an active holocarboxylase. After degradation of the biotinylated carboxylase into biocytin, it is further degraded by biotinidase to release free biotin, which is recycled in holocarboxylase synthesis. Biotin is catabolized by beta-oxidation of the valeric acid side chain or oxidation of sulfur in the heterocyclic ring.

## Pimeloyl-ACP biosynthesis, BioC-BioH pathway, malonyl-ACP => pimeloyl-ACP (module M00572, complete in this genome)
1) Malonyl-[acyl-carrier protein] => Malonyl-[acp] methyl ester. S-Adenosyl-L-methionine + Malonyl-[acyl-carrier protein] <=> S-Adenosyl-L-homocysteine + Malonyl-[acp] methyl ester (R09543, EC 2.1.1.197). Catalysed by malonyl-CoA O-methyltransferase: STMDT12_C08500.
2) Malonyl-[acp] methyl ester => 3-Ketoglutaryl-[acp] methyl ester. Malonyl-[acp] methyl ester + Malonyl-[acyl-carrier protein] <=> 3-Ketoglutaryl-[acp] methyl ester + CO2 + Acyl-carrier protein (R10115, EC 2.3.1.179, 2.3.1.41). Catalysed by 3-oxoacyl-[acyl-carrier-protein] synthase I: fabB (STMDT12_C24000); 3-oxoacyl-[acyl-carrier-protein] synthase II: fabF (STMDT12_C12160).
3) 3-Ketoglutaryl-[acp] methyl ester => 3-Hydroxyglutaryl-[acp] methyl ester. 3-Ketoglutaryl-[acp] methyl ester + NADPH + H+ <=> 3-Hydroxyglutaryl-[acp] methyl ester + NADP+ (R10116, EC 1.1.1.100). Catalysed by 3-oxoacyl-[acyl-carrier protein] reductase: fabG (STMDT12_C12140).
4) 3-Hydroxyglutaryl-[acp] methyl ester => Enoylglutaryl-[acp] methyl ester. 3-Hydroxyglutaryl-[acp] methyl ester <=> Enoylglutaryl-[acp] methyl ester + H2O (R10117, EC 4.2.1.59). Catalysed by 3-hydroxyacyl-[acyl-carrier-protein] dehydratase: fabZ (STMDT12_C02280).
5) Enoylglutaryl-[acp] methyl ester => Glutaryl-[acp] methyl ester. Enoylglutaryl-[acp] methyl ester + NADPH + H+ <=> Glutaryl-[acp] methyl ester + NADP+ (R10118, EC 1.3.1.10). Catalysed by enoyl-[acyl-carrier protein] reductase I: fabI (STMDT12_C17210).
6) Glutaryl-[acp] methyl ester => 3-Ketopimeloyl-[acp] methyl ester. Glutaryl-[acp] methyl ester + Malonyl-[acyl-carrier protein] <=> 3-Ketopimeloyl-[acp] methyl ester + CO2 + Acyl-carrier protein (R10119, EC 2.3.1.179, 2.3.1.41). Catalysed by 3-oxoacyl-[acyl-carrier-protein] synthase I: fabB; 3-oxoacyl-[acyl-carrier-protein] synthase II: fabF.
7) 3-Ketopimeloyl-[acp] methyl ester => 3-Hydroxypimeloyl-[acp] methyl ester. 3-Ketopimeloyl-[acp] methyl ester + NADPH + H+ <=> 3-Hydroxypimeloyl-[acp] methyl ester + NADP+ (R10120, EC 1.1.1.100). Catalysed by 3-oxoacyl-[acyl-carrier protein] reductase: fabG.
8) 3-Hydroxypimeloyl-[acp] methyl ester => Enoylpimeloyl-[acp] methyl ester. 3-Hydroxypimeloyl-[acp] methyl ester <=> Enoylpimeloyl-[acp] methyl ester + H2O (R10121, EC 4.2.1.59). Catalysed by 3-hydroxyacyl-[acyl-carrier-protein] dehydratase: fabZ.
9) Enoylpimeloyl-[acp] methyl ester => Pimeloyl-[acyl-carrier protein] methyl ester. Enoylpimeloyl-[acp] methyl ester + NADPH + H+ <=> Pimeloyl-[acyl-carrier protein] methyl ester + NADP+ (R10122, EC 1.3.1.10). Catalysed by enoyl-[acyl-carrier protein] reductase I: fabI.
10) Pimeloyl-[acyl-carrier protein] methyl ester => Pimeloyl-[acyl-carrier protein]. Pimeloyl-[acyl-carrier protein] methyl ester + H2O <=> Pimeloyl-[acyl-carrier protein] + Methanol (R09725, EC 3.1.1.85). Catalysed by pimeloyl-[acyl-carrier protein] methyl ester esterase: STMDT12_C35640.

## Biotin biosynthesis, pimeloyl-ACP/CoA => biotin (module M00123, complete in this genome)
1) Pimeloyl-[acyl-carrier protein] => 8-Amino-7-oxononanoate. Pimeloyl-[acyl-carrier protein] + L-Alanine <=> 8-Amino-7-oxononanoate + Acyl-carrier protein + CO2 (R10124, EC 2.3.1.47). Catalysed by 8-amino-7-oxononanoate synthase: STMDT12_C08490.
2) New starting compound: Pimeloyl-CoA => 8-Amino-7-oxononanoate. Pimeloyl-CoA + L-Alanine <=> 8-Amino-7-oxononanoate + CoA + CO2 (R03210, EC 2.3.1.47). Catalysed by 8-amino-7-oxononanoate synthase: STMDT12_C08490.
3) 8-Amino-7-oxononanoate => 7,8-Diaminononanoate. S-Adenosyl-L-methionine + 8-Amino-7-oxononanoate <=> S-Adenosyl-4-methylthio-2-oxobutanoate + 7,8-Diaminononanoate (R03231, EC 2.6.1.62). Catalysed by adenosylmethionine---8-amino-7-oxononanoate aminotransferase: STMDT12_C08470.
4) 7,8-Diaminononanoate => Dethiobiotin. ATP + 7,8-Diaminononanoate + CO2 <=> ADP + Orthophosphate + Dethiobiotin (R03182, EC 6.3.3.3). Catalysed by dethiobiotin synthetase: bioD (STMDT12_C08510), STMDT12_C15030.
5) Dethiobiotin => Biotin. Dethiobiotin + Sulfur donor + 2 S-Adenosyl-L-methionine + 2 e- + 2 H+ <=> Biotin + 2 L-Methionine + 2 5'-Deoxyadenosine (R01078, EC 2.8.1.6). Catalysed by biotin synthase: STMDT12_C08480.

## Further reactions
8-Amino-7-(carboxyamino)nonanoate => Dethiobiotin. 8-Amino-7-(carboxyamino)nonanoate + ATP <=> Dethiobiotin + ADP + Orthophosphate (R12934, EC 6.3.3.3). Catalysed by dethiobiotin synthetase: bioD, STMDT12_C15030.
Biotin => Biotinyl-5'-AMP. ATP + Biotin <=> Diphosphate + Biotinyl-5'-AMP (R01074, EC 6.3.4.15). Catalysed by BirA family transcriptional regulator, biotin operon repressor / biotin---[acetyl-CoA-carboxylase] ligase: STMDT12_C42800.
Biotinyl-5'-AMP => Holo-[carboxylase]. Biotinyl-5'-AMP + Apo-[carboxylase] <=> AMP + Holo-[carboxylase] (R05145, EC 6.3.4.15). Catalysed by BirA family transcriptional regulator, biotin operon repressor / biotin---[acetyl-CoA-carboxylase] ligase: STMDT12_C42800.
Biotin sulfoxide => Biotin. Biotin sulfoxide + NADPH + H+ <=> Biotin + NADP+ + H2O (R10127, EC 1.-.-.-). Catalysed by biotin/methionine sulfoxide reductase: STMDT12_C37010.

## Compounds on the reference map, across all species
L-Lysine; Urea; Biotin; 7,8-Diaminononanoate; Pimeloyl-CoA; 8-Amino-7-oxononanoate; Malonyl-[acyl-carrier protein]; Biotinyl-CoA; Dethiobiotin; Pimelate; Biocytin; Biotinyl-5'-AMP; Holo-[carboxylase]; Malonyl-[acp] methyl ester; Pimeloyl-[acyl-carrier protein]; Pimeloyl-[acyl-carrier protein] methyl ester; 3-Ketoglutaryl-[acp] methyl ester; 3-Hydroxyglutaryl-[acp] methyl ester; Enoylglutaryl-[acp] methyl ester; Glutaryl-[acp] methyl ester; 3-Ketopimeloyl-[acp] methyl ester; 3-Hydroxypimeloyl-[acp] methyl ester; Enoylpimeloyl-[acp] methyl ester; Bisnorbiotin; Tetranorbiotin; Biotin sulfoxide; Biotin sulfone; Long-chain acyl-[acyl-carrier protein]; 8-Amino-7-(carboxyamino)nonanoate

## Modules complete in this genome
Biotin biosynthesis, pimeloyl-ACP/CoA => biotin (M00123)
Pimeloyl-ACP biosynthesis, BioC-BioH pathway, malonyl-ACP => pimeloyl-ACP (M00572)

## Related pathways
Fatty acid biosynthesis; Lysine degradation
